SRR22360819_bin.20 (ParkinsonLab/Chicken_microbiome): pyridoxal 5'-phosphate biosynthesis I
Organism: an organism or community that the file does not name
3 reactions and 2 genes.

reaction | equation | compartment | EC | gene rule | PMID
rxn02914_c0: 3-Phosphoserine:2-oxoglutarate aminotransferase | 2-Oxoglutarate + phosphoserine ⇌ L-Glutamate + 3-Phosphonooxypyruvate | cytosol | 2.6.1.52 | k141_34111_104_1171 | -
rxn03445_c0: O-Phospho-4-hydroxy-L-threonine:2-oxoglutarate aminotransferase | 2-Oxoglutarate + 4-(Phosphonooxy)-threonine ⇌ L-Glutamate + 2-Oxo-3-hydroxy-4-phosphobutanoate | cytosol | 2.6.1.52 | k141_34111_104_1171 | -
rxn03909_c0: 1-Deoxy-D-xylulose-5-phosphate pyruvate-lyase (carboxylating) | H+ + Pyruvate + Glyceraldehyde3-phosphate → CO2 + 1-deoxy-D-xylulose5-phosphate | cytosol | 2.2.1.7, 4.1.3.37 | k141_1377_2084_228 | -